Cardiolipin Biosynthesis CL(18:2(9Z,12Z)/22:6(4Z,7Z,10Z,13Z,16Z,19Z)/22:6(4Z,7Z,10Z,13Z,16Z,19Z)/16:0) (SMP0079749, PW080765)

Organism: Bos taurus
Category: Metabolic

Summary
Cardiolipin (CL) is an important component of the inner mitochondrial membrane where it constitutes about 20% of the total lipid composition. It is essential for the optimal function of numerous enzymes that are involved in mitochondrial energy metabolism. (Wikipedia) Cardiolipin biosynthesis occurs mainly in the mitochondria, but there also exists an alternative synthesis route for CDP-diacylglycerol that takes place in the endoplasmic reticulum. This second route may supplement this pathway. All membrane-localized enzymes are coloured dark green in the image. First, dihydroxyacetone phosphate (or glycerone phosphate) from glycolysis is used by the cytosolic enzyme glycerol-3-phosphate dehydrogenase [NAD(+)] to synthesize sn-glycerol 3-phosphate. Second, the mitochondrial outer membrane enzyme glycerol-3-phosphate acyltransferase esterifies an acyl-group to the sn-1 position of sn-glycerol 3-phosphate to form 1-acyl-sn-glycerol 3-phosphate (lysophosphatidic acid or LPA). Third, the enzyme 1-acyl-sn-glycerol-3-phosphate acyltransferase converts LPA into phosphatidic acid (PA or 1,2-diacyl-sn-glycerol 3-phosphate) by esterifying an acyl-group to the sn-2 position of the glycerol backbone. PA is then transferred to the inner mitochondrial membrane to continue cardiolipin synthesis. Fourth, magnesium-dependent phosphatidate cytidylyltransferase catalyzes the conversion of PA into CDP-diacylglycerol. Fifth, CDP-diacylglycerol--glycerol-3-phosphate 3-phosphatidyltransferase synthesizes phosphatidylglycerophosphate (PGP). Sixth, phosphatidylglycerophosphatase and protein-tyrosine phosphatase dephosphorylates PGP to form phosphatidylglycerol (PG). Last, cardiolipin synthase catalyzes the synthesis of cardiolipin by transferring a phosphatidyl group from a second CDP-diacylglycerol to PG. It requires a divalent metal cation cofactor.

Proteins
Glycerol-3-phosphate dehydrogenase [NAD(+)], cytoplasmic (GPD1, Q5EA88); Phosphatidate cytidylyltransferase 2 (CDS2, A0JNC1); Dihydroxyacetone phosphate acyltransferase (GNPAT, A4IF87); CDP-diacylglycerol--glycerol-3-phosphate 3-phosphatidyltransferase, mitochondrial (PGS1, Q2KJ28); CRLS1 protein (CRLS1, A5PJS7); Protein tyrosine phosphatase, mitochondrial 1 (PTPMT1, Q2NKZ7); 1-acyl-sn-glycerol-3-phosphate acyltransferase delta (AGPAT4, Q5E9R2)

Metabolites
CDP-DG(18:2(9Z,12Z)/22:6(4Z,7Z,10Z,13Z,16Z,19Z)); CDP-DG(22:6(4Z,7Z,10Z,13Z,16Z,19Z)/16:0); CL(18:2(9Z,12Z)/22:6(4Z,7Z,10Z,13Z,16Z,19Z)/22:6(4Z,7Z,10Z,13Z,16Z,19Z)/16:0); Coenzyme A; Cytidine monophosphate; Cytidine triphosphate; Dihydroxyacetone phosphate; Docosahexaenoyl-CoA; Glycerol 3-phosphate; Hydrogen Ion; LPA(18:2(9Z,12Z)/0:0); Linoleoyl-CoA; NAD; NADH; PA(18:2(9Z,12Z)/22:6(4Z,7Z,10Z,13Z,16Z,19Z)); PG(18:2(9Z,12Z)/22:6(4Z,7Z,10Z,13Z,16Z,19Z)); PGP(18:2(9Z,12Z)/22:6(4Z,7Z,10Z,13Z,16Z,19Z)); Phosphate; Pyrophosphate; Water

Steps
1. NADH + Dihydroxyacetone phosphate + Hydrogen Ion => NAD + Glycerol 3-phosphate; catalyst: Glycerol-3-phosphate dehydrogenase [NAD(+)], cytoplasmic (GPD1)
2. Linoleoyl-CoA + Glycerol 3-phosphate => Coenzyme A + LPA(18:2(9Z,12Z)/0:0); catalyst: Dihydroxyacetone phosphate acyltransferase (GNPAT)
3. Docosahexaenoyl-CoA + LPA(18:2(9Z,12Z)/0:0) => Coenzyme A + PA(18:2(9Z,12Z)/22:6(4Z,7Z,10Z,13Z,16Z,19Z)); catalyst: 1-acyl-sn-glycerol-3-phosphate acyltransferase delta (AGPAT4)
4. Transport: PA(18:2(9Z,12Z)/22:6(4Z,7Z,10Z,13Z,16Z,19Z)) [Mitochondrial Outer Membrane] => PA(18:2(9Z,12Z)/22:6(4Z,7Z,10Z,13Z,16Z,19Z)) [Mitochondrial Inner Membrane]
5. Cytidine triphosphate + PA(18:2(9Z,12Z)/22:6(4Z,7Z,10Z,13Z,16Z,19Z)) => CDP-DG(18:2(9Z,12Z)/22:6(4Z,7Z,10Z,13Z,16Z,19Z)) + Pyrophosphate; catalyst: Phosphatidate cytidylyltransferase 2 (CDS2); EC 2.7.7.41
6. CDP-DG(18:2(9Z,12Z)/22:6(4Z,7Z,10Z,13Z,16Z,19Z)) + Glycerol 3-phosphate => Cytidine monophosphate + PGP(18:2(9Z,12Z)/22:6(4Z,7Z,10Z,13Z,16Z,19Z)); catalyst: CDP-diacylglycerol--glycerol-3-phosphate 3-phosphatidyltransferase, mitochondrial (PGS1); EC 2.7.8.5
7. Water + PGP(18:2(9Z,12Z)/22:6(4Z,7Z,10Z,13Z,16Z,19Z)) => PG(18:2(9Z,12Z)/22:6(4Z,7Z,10Z,13Z,16Z,19Z)) + Phosphate; catalyst: Protein tyrosine phosphatase, mitochondrial 1 (PTPMT1)
8. PG(18:2(9Z,12Z)/22:6(4Z,7Z,10Z,13Z,16Z,19Z)) + CDP-DG(22:6(4Z,7Z,10Z,13Z,16Z,19Z)/16:0) => Cytidine monophosphate + CL(18:2(9Z,12Z)/22:6(4Z,7Z,10Z,13Z,16Z,19Z)/22:6(4Z,7Z,10Z,13Z,16Z,19Z)/16:0); catalyst: CRLS1 protein (CRLS1)

Linked pathways
Glycolysis via Dihydroxyacetone phosphate